glucosinolate biosynthesis from trihomomethionine in an organism or community that the file does not name
Subsystem of agita_genomic (mishakula-group/Dechloromonas_agitata_GSM), a genome-scale metabolic model of an organism or community that the file does not name. It holds 5 reactions and 3 genes.

reaction | equation | compartment | EC | gene rule | PMID
CYSDS: L-Cysteine hydrogen-sulfide-lyase (deaminating; pyruvate-forming) | H2O-c0 + L-Cysteine-c0 => H+-c0 + Pyruvate-c0 + NH3-c0 + H2S-c0 | cytosol | 4.4.1.13, 4.4.1.6, 4.4.1.8 | NZ_KI912532_1_3148521_3149789 or NZ_KI912532_1_89963_88911 | -
CTINBL: L-Cystine L-Cysteine-lyase (deaminating) | H2O-c0 + L-Cystine-c0 <=> Pyruvate-c0 + NH3-c0 + Thiocysteine-c0 | cytosol | 4.4.1.13, 4.4.1.6, 4.4.1.8 | NZ_KI912532_1_3148521_3149789 or NZ_KI912532_1_89963_88911 | -
rxn00950_c0: Cystathionine L-homocysteine-lyase (deaminating) | H2O-c0 + Cystathionine => Pyruvate-c0 + NH3-c0 + Homocysteine-c0 | cytosol | 4.4.1.13, 4.4.1.6, 4.4.1.8 | NZ_KI912532_1_3148515_3149783 or NZ_KI912532_1_89963_88911 | -
SELCYSTL: Selenocystathionine L-homocysteine-lyase (deaminating) | H2O-c0 + Selenocystathionine-c0 => Pyruvate-c0 + NH3-c0 + Selenohomocysteine-c0 | cytosol | 4.4.1.13, 4.4.1.6, 4.4.1.8 | NZ_KI912532_1_3148515_3149783 or NZ_KI912532_1_89963_88911 | -
rxn15166_c0: L-cystathionine L-homocysteine-lyase (deaminating; pyruvate-forming) | H2O-c0 + L-Cystathionine-c0 => Pyruvate-c0 + NH3-c0 + Homocysteine-c0 | cytosol | 4.4.1.13, 4.4.1.6, 4.4.1.8 | NZ_KI912532_1_3148515_3149783 or NZ_KI912532_1_89963_88911 | -